MetaCyc:L-arginine biosynthesis II (acetyl cycle) in Arabidopsis thaliana
Subsystem of Model Exported from COBRA Toolbox (emilpaulitz/PCM), a genome-scale metabolic model of Arabidopsis thaliana. It holds 9 reactions and 16 genes.

1. 2-(Nomega-L-arginino)succinate arginine-lyase (fumarate-forming) (R01086), EC 4.3.2.1
   N-(L-Arginino)succinate ⇌ L-Arginine + 2 H+, proton + Fumarate  (chloroplast)

2. N2-Acetyl-L-ornithine:2-oxoglutarate aminotransferase (R02283), EC 2.6.1.11
   alpha-Ketoglutarate, 2-Oxoglutarate + H+, proton + N-Acetylornithine ⇌ Glutamate + N-Acetyl-L-glutamate 5-semialdehyde  (chloroplast)
   Genes: HHK36_021183

3. Gln synthetase (GlnS_h), EC 6.3.1.2
   Adenosine 5-triphosphate + Ammonia + Glutamate → Adenosine 5-diphosphate + Orthophosphate + Glutamine + H+, proton  (chloroplast)
   Genes: lcl_JABCRI010000004.1_prot_KAF8407592.1_805 or lcl_JABCRI010000008.1_prot_KAF8401616.1_434 or lcl_JABCRI010000010.1_prot_KAF8398938.1_307 or lcl_JABCRI010000018.1_prot_KAF8389954.1_428 or lcl_JABCRI010000023.1_prot_KAF8378589.1_605

4. ATP:N-acetyl-L-glutamate 5-phosphotransferase (R02649), EC 2.7.2.8
   Adenosine 5-triphosphate + H+, proton + N-Acetyl-L-glutamate ⇌ Adenosine 5-diphosphate + N-Acetyl-L-glutamate 5-phosphate  (chloroplast)
   Genes: HHK36_000397

5. N-acetyl-L-glutamate-5-semialdehyde:NADP+ 5-oxidoreductase (phosphrylating) (R03443), EC 1.2.1.38
   NADP+ + Orthophosphate + H+, proton + N-Acetyl-L-glutamate 5-semialdehyde ⇌ NADPH + N-Acetyl-L-glutamate 5-phosphate  (chloroplast)
   Genes: lcl_JABCRI010000002.1_prot_KAF8409986.1_157

6. CBP synthase (CBPS_h), EC 6.3.5.5
   H2O, water + 2 Adenosine 5-triphosphate + Glutamine + Bicarbonate → 2 Adenosine 5-diphosphate + Orthophosphate + Glutamate + 2 H+, proton + Carbamoyl phosphate  (chloroplast)
   Genes: (lcl_JABCRI010000011.1_prot_KAF8397638.1_561 or lcl_JABCRI010000012.1_prot_KAF8396634.1_682) and lcl_JABCRI010000024.1_prot_KAF8377167.1_261

7. acetyl-CoA:L-glutamate N-acetyltransferase (R00259), EC 2.3.1.1
   [FA0705] CoA 2:0 [Acetyl coenzyme A] + Glutamate + H+, proton ⇌ CoA + N-Acetyl-L-glutamate  (chloroplast)
   Genes: AT2G37500 or NAGS2 or NAGS1

8. Carbamoyl-phosphate:L-ornithine carbamoyltransferase (R01398), EC 2.1.3.3
   L-Ornithine + Carbamoyl phosphate ⇌ Orthophosphate + L-Citrulline  (chloroplast)

9. L-Citrulline:L-aspartate ligase (AMP-forming) (R01954), EC 6.3.4.5
   Adenosine 5-triphosphate + Aspartate + L-Citrulline → Diphosphate, Pyrophosphate + Adenosine 5-monophosphate + N-(L-Arginino)succinate  (chloroplast)
   Genes: lcl_JABCRI010000004.1_prot_KAF8408398.1_1611 or lcl_JABCRI010000010.1_prot_KAF8399919.1_1288

Genes: lcl_JABCRI010000004.1_prot_KAF8408398.1_1611, lcl_JABCRI010000010.1_prot_KAF8399919.1_1288, HHK36_021183, HHK36_000397, lcl_JABCRI010000002.1_prot_KAF8409986.1_157, lcl_JABCRI010000011.1_prot_KAF8397638.1_561, lcl_JABCRI010000012.1_prot_KAF8396634.1_682, lcl_JABCRI010000024.1_prot_KAF8377167.1_261, lcl_JABCRI010000004.1_prot_KAF8407592.1_805, lcl_JABCRI010000008.1_prot_KAF8401616.1_434, lcl_JABCRI010000010.1_prot_KAF8398938.1_307, lcl_JABCRI010000018.1_prot_KAF8389954.1_428, lcl_JABCRI010000023.1_prot_KAF8378589.1_605, AT2G37500, NAGS2, NAGS1